AGORA2 Helicobacter pylori P12, a genome-scale metabolic model of Helicobacter pylori P12: subsystems with one or two reactions
Reactions are grouped by the subsystem they have in other AGORA2 strains.

- 2-Dehydro-3-deoxy-L-pentonate → 2,5-Dioxopentanoate + H2O in the cytoplasm. 2-Dehydro-3-deoxy-L-arabinonate hydro-lyase (EC 4.2.1.43), encoded by HPP12_RS00230 or WP_000659805.1.
Subsystem: Ascorbate and aldarate metabolism

- 2-Hydroxymuconate ⇌ 4-Oxalocrotonate in the cytoplasm. 4-oxalocrotonate tautomerase (EC 5.3.2.6), encoded by HPP12_RS04665.
Subsystem: Benzoate degradation

- 2-Oxoglutarate + H+ + NADH ⇌ 2-hydroxyglutarate + NAD+ in the cytoplasm. 2-hydroxyglutarate dehydrogenase (EC 1.1.99.2), encoded by HPP12_RS00520 or WP_000285079.1.
Subsystem: Butanoate metabolism

- ATP + Dimethylallyl diphosphate + H+ ⇌ Isopentenyladenosine-5-triphosphate + Diphosphate in the cytoplasm. 2-Isopentenyl-diphosphate:ATP delta2-isopentenyltransferase, encoded by WP_000636049.1 or HPP12_RS06155.
- ADP + Dimethylallyl diphosphate + H+ ⇌ Isopnetenyladenosine-5-diphosphate + Diphosphate in the cytoplasm. 2-Isopentenyl-diphosphate:ADP delta2-isopentenyltransferase, encoded by HPP12_RS06155 or WP_000636049.1.
Subsystem: Zeatin biosynthesis

- 3-hydroxypropanoyl-CoA(4-) ⇌ H2O + acryloyl-CoA(4-) in the cytoplasm. 3-Hydroxypropionyl-CoA hydro-lyase, encoded by WP_001124041.1 or HPP12_RS05420.
Subsystem: Carbon fixation pathways in prokaryotes

- Apigenin 7-O-beta-D-glucoside + UDP-apiose ⇌ Apigenin 7-O-[beta-D-apiosyl-(1->2)-beta-D-glucoside] + H+ + UDP in the cytoplasm. UDP-apiose:apigenin 7-O-beta-D-glucoside 2-O-beta-D-apiofuranosyltransferase, encoded by HPP12_RS01455.
Subsystem: Plant polysaccharide degradation

- Adenine + 5-Phospho-alpha-D-ribose 1-diphosphate → AMP + Diphosphate in the cytoplasm. Adenine Phosphoribosyltransferase (EC 2.4.2.7, 2.4.2.8), encoded by WP_001006117.1 or HPP12_RS02970.
- Guanine + 5-Phospho-alpha-D-ribose 1-diphosphate → GMP + Diphosphate in the cytoplasm. Guanine Phosphoribosyltransferase (EC 2.4.2.22, 2.4.2.7, 2.4.2.8), encoded by HPP12_RS03780.
Subsystem: Nucleotide salvage pathway

- Biuret + H2O ⇌ Allophanate + Ammonium in the cytoplasm. biuret amidohydrolase, encoded by WP_001185867.1 or HPP12_RS04060.
- Biuret + H2O + H+ ⇌ CO2 + Ammonium + Urea in the cytoplasm. Biuret amidohydrolase, encoded by HPP12_RS04060 or WP_001185867.1.
Subsystem: Atrazine degradation

- Benzamide + H2O → benzoate + Ammonium in the cytoplasm. Acylamide aminohydrolase (EC 3.5.1.4), encoded by HPP12_RS01520.
Subsystem: Aminobenzoate degradation

- Benzamide [extracellular] ⇌ Benzamide [periplasm]. Benzamide diffusion extracellular to periplasm, no gene assigned.
Subsystem: Transport, extracellular

- (3S)-Citryl-CoA ⇌ Acetyl-CoA + H+ + Oxaloacetate in the cytoplasm. (3S)-citryl-CoA oxaloacetate-lyase (acetyl-CoA-forming), encoded by WP_000208828.1 or HPP12_RS01515.
Subsystem: C5-branched dibasic acid metabolism

- 4 H+ [cytoplasm] + 0.5 O2 [cytoplasm] + Ubiquinol-8 [cytoplasm] → H2O [cytoplasm] + 4 H+ [periplasm] + Ubiquinone-8 [cytoplasm]. Cytochrome Cbb3 oxidase (Ubiquinol), periplasmatic, no gene assigned.
Subsystem: Drug metabolism

- 2 Ferrocytochrome C + Hydrogen peroxide + 2 H+ → 2 Ferricytochrome c + 2 H2O in the cytoplasm. Cytochrome c peroxidase (EC 1.11.1.5), encoded by WP_000881246.1.
- H2O + Diphosphate → H+ + 2 phosphate in the cytoplasm. Inorganic Diphosphatase (EC 3.6.1.1), encoded by HPP12_RS03215 or WP_001047358.1 or HPP12_RS03235.
Subsystem: Oxidative phosphorylation

- (R)-5-Diphosphomevalonate + ATP → ADP + CO2 + Isopentenyl diphosphate + phosphate in the cytoplasm. Diphosphomevalonate Decarboxylase, Cytosol, encoded by WP_012569334.1.
- Farnesyl diphosphate ⇌ alpha-Farnesene + Diphosphate in the cytoplasm. (2E,6E)-farnesyl-diphosphate diphosphate-lyase(alpha-farnesene-forming), encoded by HPP12_RS03450 or WP_001094037.1.
Subsystem: Squalene and cholesterol synthesis

- Glycodeoxycholic Acid + H2O → deoxycholic acid + Glycine + H+ in the periplasm. Glycodeoxycholate hydrolysis by bile salt hydrolase (EC 3.5.1.24), periplasmatic, no gene assigned.
- H2O + Taurodeoxycholic acid → deoxycholic acid + Taurine in the periplasm. Taurodeoxycholate hydrolysis by bile salt hydrolase (EC 3.5.1.24), periplasmatic, no gene assigned.
Subsystem: Bile acid metabolism

- L-Glutamyl-tRNA(Glu) + H+ + NADPH → L-Glutamate 1-semialdehyde + NADP+ + tRNA (Glu) in the cytoplasm. glutamyl-tRNA reductase (EC 1.2.1.70), encoded by WP_000418389.1 or HPP12_RS01245.
- ATP + L-glutamate + tRNA (Glu) → AMP + L-Glutamyl-tRNA(Glu) + Diphosphate in the cytoplasm. Glutamyl-tRNA synthetase (EC 6.1.1.17), encoded by HPP12_RS02495.
Subsystem: tRNA Charging

- glycolate + O2 → glyoxylate + Hydrogen peroxide in the cytoplasm. Glycolate oxidase (EC 1.1.3.15), encoded by HPP12_RS02645.
- O2 + (S)-2-Hydroxy acid ⇌ 2-Oxocarboxylate + Hydrogen peroxide in the cytoplasm. (S)-2-Hydroxy-acid:oxygen 2-oxidoreductase, encoded by HPP12_RS02645.
Subsystem: Glyoxylate and dicarboxylate metabolism

- H2O + NAD+ + trans-Citral ⇌ Geranic acid + 2 H+ + NADH in the cytoplasm. geranial:NAD+ oxidoreductase, encoded by WP_000860929.1 or HPP12_RS05890.
Subsystem: Geraniol degradation

- H2O + sphingomyelin betaine → choline phosphate(1-) + N-acylsphingosine + H+ in the cytoplasm. Sphingomyelin Phosphodiesterase (EC 3.1.4.12), encoded by HPP12_RS00560.
Subsystem: Sphingolipid metabolism

- H2O + selenomethionine ⇌ 2-Oxobutanoate + Methaneselenol + Ammonium in the cytoplasm. Cystathionine Gamma-Lyase (EC 4.4.1.1), encoded by 570508.6.116.peg.
- Selenohomocysteine + L-serine → H2O + Selenocystathionine in the cytoplasm. Selanocystathionine Beta-Synthase (EC 4.2.1.22), encoded by HPP12_RS00575.
Subsystem: Selenoamino acid metabolism

- H2O + Indole-3-acetamide → indole-3-acetate + Ammonium in the cytoplasm. iad[c] amidohydrolase (EC 3.5.1.4), encoded by HPP12_RS01520.
- 4-Imidazolone-5-propanoate + H2O → N-Formimidoyl-L-glutamate + H+ in the cytoplasm. Imidazolonepropionase (EC 3.5.2.7), encoded by HPP12_RS07755 or WP_000604410.1.
Subsystem: Histidine metabolism

- L-cysteate(1-) + H+ → CO2 + Taurine in the cytoplasm. 3-Sulfoalanine Carboxy-Lyase (EC 4.1.1.15, 4.1.1.29), encoded by WP_001158591.1 or HPP12_RS05070.
- L-arginine + Taurine ⇌ Ornithine + Taurocyamine in the cytoplasm. L-arginine:taurine amidinotransferase, encoded by WP_001155098.1 or HPP12_RS07530.
Subsystem: Taurine and hypotaurine metabolism

- Protein serine ⇌ [Protein]-D-serine in the cytoplasm. [Protein]-L-serine epimerase, encoded by WP_000690335.1 or HPP12_RS02860.
Subsystem: Histone phosphorylation

- cis-2-Methyl-5-isopropylhexa-2,5-dienal + H2O + NAD+ ⇌ cis-2-Methyl-5-isopropylhexa-2,5-dienoic acid + 2 H+ + NADH in the cytoplasm. cis-2-Methyl-5-isopropylhexa-2,5-dienal dehydrogenase, encoded by WP_000860929.1 or HPP12_RS05890.
- H2O + NAD+ + trans-2-Methyl-5-isopropylhexa-2,5-dienal ⇌ 2 H+ + NADH + trans-2-Methyl-5-isopropylhexa-2,5-dienoic acid in the cytoplasm. trans-2-Methyl-5-isopropylhexa-2,5-dienal dehydrogenase, encoded by WP_000860929.1 or HPP12_RS05890.
Subsystem: Limonene and pinene degradation

- 2-Methylnaphthalene + Fumarate → Naphthyl-2-methyl-succinic acid in the cytoplasm. Spore photoproduct lyase (EC 4.1.99.-), encoded by WP_000601435.1.
Subsystem: Naphthalene degradation

- (Z)-Phenylacetaldehyde oxime ⇌ Benzyl cyanide + H2O in the cytoplasm. (Z)-phenylacetaldehyde-oxime hydro-lyase, encoded by HPP12_RS04750 or WP_000917990.1.
Subsystem: Cyanoamino acid metabolism

- NAD+ + All-trans-Retinol ⇌ H+ + NADH + All-trans-Retinal in the cytoplasm. Retinol Dehydrogenase (All-Trans) (EC 1.1.1.1, 1.1.1.105), encoded by HPP12_RS05440.
- All-trans-Retinol ⇌ 11-cis-retinol in the cytoplasm. Retinol Isomerase (11-Cis) (EC 5.2.1.7), encoded by WP_000161016.1.
Subsystem: Vitamin A metabolism

- 2 Sucrose ⇌ 1F-beta-D-Fructosylsucrose + D-glucose in the cytoplasm. Sucrose:sucrose 1F-beta-D-fructosyltransferase, encoded by WP_000559437.1.
Subsystem: Starch and sucrose metabolism

- S-Adenosyl-L-methionine + Phospholipid olefinic fatty acid ⇌ S-Adenosyl-L-homocysteine + H+ + Phospholipid methylene fatty acid in the cytoplasm. S-Adenosyl-L-methionine:unsaturated-phospholipid methyltransferase, encoded by HPP12_RS07470.
Subsystem: Isoquinoline alkaloid biosynthesis

- ATP + L-cysteine + 1-deoxy-D-xylulose 5-phosphate + L-tyrosine → 4-Hydroxy-benzyl alcohol + 4-Methyl-5-(2-phosphoethyl)-thiazole + L-alanine + AMP + CO2 + H2O + H+ + Diphosphate in the cytoplasm. thiazole phosphate synthesis, encoded by unknown genes and (HPP12_RS05045 or HPP12_RS04165) and unknown genes and (WP_001147653.1 or HPP12_RS01150 or HPP12_RS05160 or HPP12_RS01145).
- ATP + Thiamin → AMP + H+ + Thiamine diphosphate in the cytoplasm. Thiamin Pyrophosphokinase (Ec 2.7.6.2), encoded by HPP12_RS06455.
Subsystem: Thiamine metabolism

- H2O + Peptide-L-methionine + Oxidized thioredoxin ⇌ Peptide-L-methionine (R)-S-oxide + Reduced thioredoxin in the cytoplasm. Peptide-methionine thioredoxin-disulfide S-oxidoreductase, encoded by WP_000866620.1 or HPP12_RS01170.
Subsystem: Others

- NAD+ + 5beta-cholestane-3alpha,7alpha,26-triol ⇌ H+ + NADH + 3alpha,7alpha-dihydroxy-5beta-cholestan-26-al in the cytoplasm. Alcohol Dehydrogenase Bile Acid Biosynthesis, encoded by HPP12_RS05440.
Subsystem: Bile acid synthesis